One subsystem of AGORA2 Staphylococcus aureus subsp aureus IS 105, a genome-scale metabolic model of Staphylococcus aureus subsp aureus IS 105, version 2.01: 3 reactions and 2 genes.

1. 6, 7-Dihydropteridine Reductase, EC 1.5.1.34
   6,7-dihydrobiopterin + proton + Nicotinamide adenine dinucleotide - reduced => Nicotinamide adenine dinucleotide + 5,6,7,8-tetrahydrobiopterin  (cytosol)
   Genes: IS105_RS12985

2. GTP Cyclohydrolase I, EC 3.5.4.16
   GTP + Water => 7,8-dihydroneopterin 3-triphosphate(4-) + Formate + proton  (cytosol)
   Genes: 904781.3.101_2.peg

3. NADPH:6, 7-Dihydropteridine Oxidoreductase Ec:1.5.1.34
   6,7-dihydrobiopterin + proton + Nicotinamide adenine dinucleotide phosphate - reduced => Nicotinamide adenine dinucleotide phosphate + 5,6,7,8-tetrahydrobiopterin  (cytosol)
   Genes: IS105_RS12985

Subsystem: Tetrahydrobiopterin metabolism